Nucleotide Metabolism in an organism or community that the file does not name
Subsystem of iVcor (maureencarey/paradigm), a genome-scale metabolic model of an organism or community that the file does not name. It holds 4 reactions and 1 gene.
The model file names no subsystems; reactions are grouped by the subsystem or pathway that their identifiers have in BiGG, VMH, KEGG or MetaCyc, so a group may be only a fragment of its pathway.

1. Adenylate kinase (Inorganic triphosphate) (ADK2), EC 2.7.4.3
   AMP + Inorganic triphosphate -> ADP + Diphosphate  (cytoplasm)

2. 5-Methylcytosine aminohydrolase (MCSNAH), EC 3.5.4.1
   5-Methylcytosine + H2O + H+ -> Ammonium + Thymine  (cytoplasm)

3. CTP synthase  NH3 (CTPS1), EC 6.3.4.2
   ATP + Ammonium + UTP -> ADP + CTP + 2 H+ + Phosphate  (cytoplasm)

4. DTTP nucleotidohydrolase (NTP9), EC 3.6.1.39, 3.6.1.5
   DTTP + H2O -> DTDP + H+ + Phosphate  (cytoplasm)
   Genes: VICG_01391